EMBL GEMs Bacteroides caccae ATCC 43185: Galactose metabolism
Organism: Bacteroides caccae ATCC 43185
4 reactions and 2 genes.
The model file names no subsystems; reactions are grouped by the subsystem or pathway that their identifiers have in BiGG, VMH, KEGG or MetaCyc, so a group may be only a fragment of its pathway.

reaction | equation | compartment | EC | gene rule | PMID
Galactose 1 phosphate uridylyltransferase | Alpha-D-Galactose 1-phosphate + H+ + UTP <=> Diphosphate + UDPgalactose | cytosol | 2.7.7.64 | - | -
Raffinose galactohydrolase | H2O + Raffinose => D-Galactose + Sucrose | cytosol | 3.2.1.22 | WP_005676781.1 | -
Beta-glucuronidase (tryptophanyl) | H2O + Tryptophanyl-beta-D-glucuronide => D-Glucuronate + H+ + L-Tryptophan | cytosol | - | WP_005678217.1 | -
Glucuronosyltransferase (tryptophanyl) | L-Tryptophan + UDP-D-glucuronate <=> UDP + Tryptophanyl-beta-D-glucuronide | cytosol | - | - | -